thiazole component of thiamine diphosphate biosynthesis II in an organism or community that the file does not name
Subsystem of YL27 (AGStecher/OMM12-Resource), a genome-scale metabolic model of an organism or community that the file does not name. It holds 4 reactions and 3 genes.

reaction | equation | compartment | EC | gene rule | PMID
rxn03909_c0: 1-Deoxy-D-xylulose-5-phosphate pyruvate-lyase (carboxylating) | Pyruvate + H+ + Glyceraldehyde3-phosphate -> CO2 + 1-deoxy-D-xylulose5-phosphate | cytosol | 2.2.1.7, 4.1.3.37 | QQR10310_1 | -
rxn27289_c0: thiazole synthase | 1-deoxy-D-xylulose5-phosphate + C-terminal Gly-NH-CH(2)-C(O)SH residue + Iminoglycine -> 2 H2O + (2R,5Z)-4-methyl-5-[2-(phosphonatooxy)ethylidene]-2,5-dihydro-1,3-thiazole-2-carboxylate + C-terminal Gly-Gly residue | cytosol | 2.8.1.10 | QQR08999_1 | -
rxn25837_c0: RXN-9787 | L-Cysteine + a [ThiI sulfur-carrier protein]-L-cysteine -> L-Alanine + a ThiI persulfide | cytosol | 2.8.1.7 | QQR08694_1 | -
rxn25838_c0: RXN-9788 | 2 Reducedferredoxin + a ThiI persulfide + Adenylated-ThiS-Proteins -> AMP + 2 Oxidizedferredoxin + a [ThiI sulfur-carrier protein]-L-cysteine + C-terminal Gly-NH-CH(2)-C(O)SH residue | cytosol | 2.8.1.7 | QQR08694_1 | -